Biosynthesis of cofactors - Erwinia tasmaniensis (part 1 of 2)
KEGG pathway eta01240
Organism: Erwinia tasmaniensis (Prokaryotes > Bacteria > Enterobacteria > Erwinia)
Genes are placed on KEGG's reference pathway by orthology. The organism may not use every step.
Class: Pathway map

## Heme biosynthesis, plants and bacteria, glutamate => heme (module M00121, complete in this genome)
1. L-Glutamate => L-Glutamyl-tRNA(Glu). tRNA(Glu) + L-Glutamate + ATP <=> L-Glutamyl-tRNA(Glu) + Diphosphate + AMP (R05578, EC 6.1.1.17). Catalysed by glutamyl-tRNA synthetase: gltX (ETA_11070).
2. L-Glutamyl-tRNA(Glu) => (S)-4-Amino-5-oxopentanoate. L-Glutamyl-tRNA(Glu) + NADPH + H+ <=> (S)-4-Amino-5-oxopentanoate + tRNA(Glu) + NADP+ (R04109, EC 1.2.1.70). Catalysed by glutamyl-tRNA reductase: hemA (ETA_18800).
3. (S)-4-Amino-5-oxopentanoate => 5-Aminolevulinate. 5-Aminolevulinate <=> (S)-4-Amino-5-oxopentanoate (R02272, EC 5.4.3.8). Catalysed by glutamate-1-semialdehyde 2,1-aminomutase: hemL (ETA_08790).
4. 5-Aminolevulinate => Porphobilinogen. 2 5-Aminolevulinate <=> Porphobilinogen + 2 H2O (R00036, EC 4.2.1.24). Catalysed by porphobilinogen synthase: hemB (ETA_14490).
5. Porphobilinogen => Hydroxymethylbilane. 4 Porphobilinogen + H2O <=> Hydroxymethylbilane + 4 Ammonia (R00084, EC 2.5.1.61). Catalysed by hydroxymethylbilane synthase: hemC (ETA_02120).
6. Hydroxymethylbilane => Uroporphyrinogen III. Hydroxymethylbilane <=> Uroporphyrinogen III + H2O (R03165, EC 4.2.1.75). Catalysed by uroporphyrinogen-III synthase: hemD (ETA_02110).
7. Uroporphyrinogen III => Coproporphyrinogen III. Uroporphyrinogen III <=> Coproporphyrinogen III + 4 CO2 (R03197, EC 4.1.1.37). Catalysed by uroporphyrinogen decarboxylase: hemE (ETA_01740).
8. Coproporphyrinogen III => Protoporphyrinogen IX. Coproporphyrinogen III + Oxygen <=> Protoporphyrinogen IX + 2 CO2 + 2 H2O (R03220, EC 1.3.3.3). Catalysed by coproporphyrinogen III oxidase: hemF (ETA_10850). Alternatively: Coproporphyrinogen III + 2 S-Adenosyl-L-methionine <=> Protoporphyrinogen IX + 2 CO2 + 2 L-Methionine + 2 5'-Deoxyadenosine (R06895, EC 1.3.98.3). Catalysed by oxygen-independent coproporphyrinogen III oxidase: hemN (ETA_00270).
9. Protoporphyrinogen IX => Protoporphyrin. Protoporphyrinogen IX + 3 Quinone <=> Protoporphyrin + 3 Hydroquinone (R09489, EC 1.3.5.3). Catalysed by menaquinone-dependent protoporphyrinogen oxidase: hemG (ETA_02500).
10. Protoporphyrin => Heme. Protoporphyrin + Fe2+ <=> Heme + 2 H+ (R00310, EC 4.98.1.1). Catalysed by protoporphyrin/coproporphyrin ferrochelatase: hemH (ETA_24640).

## Riboflavin biosynthesis, plants and bacteria, GTP => riboflavin/FMN/FAD (module M00125, complete in this genome)
1. GTP => 2,5-Diamino-6-(5-phospho-D-ribosylamino)pyrimidin-4(3H)-one. GTP + 4 H2O <=> Formate + 2,5-Diamino-6-(5-phospho-D-ribosylamino)pyrimidin-4(3H)-one + 2 Orthophosphate (R00425, EC 3.5.4.25). Catalysed by GTP cyclohydrolase II: ribA (ETA_16170).
2. 2,5-Diamino-6-(5-phospho-D-ribosylamino)pyrimidin-4(3H)-one => 5-Amino-6-(5'-phosphoribosylamino)uracil. 2,5-Diamino-6-(5-phospho-D-ribosylamino)pyrimidin-4(3H)-one + H2O <=> 5-Amino-6-(5'-phosphoribosylamino)uracil + Ammonia (R03459, EC 3.5.4.26). Catalysed by diaminohydroxyphosphoribosylaminopyrimidine deaminase / 5-amino-6-(5-phosphoribosylamino)uracil reductase: ribD (ETA_25320).
3. 5-Amino-6-(5'-phosphoribosylamino)uracil => 5-Amino-6-(5'-phospho-D-ribitylamino)uracil. 5-Amino-6-(5'-phospho-D-ribitylamino)uracil + NADP+ <=> 5-Amino-6-(5'-phosphoribosylamino)uracil + NADPH + H+ (R03458, EC 1.1.1.193). Catalysed by diaminohydroxyphosphoribosylaminopyrimidine deaminase / 5-amino-6-(5-phosphoribosylamino)uracil reductase: ribD.
4. 5-Amino-6-(5'-phospho-D-ribitylamino)uracil => 5-Amino-6-(1-D-ribitylamino)uracil. 5-Amino-6-(5'-phospho-D-ribitylamino)uracil + H2O <=> 5-Amino-6-(1-D-ribitylamino)uracil + Orthophosphate (R07280, EC 3.1.3.104). Catalysed by FMN hydrolase / 5-amino-6-(5-phospho-D-ribitylamino)uracil phosphatase: ETA_02180.
5. New starting compound: D-Ribulose 5-phosphate => L-3,4-Dihydroxybutan-2-one 4-phosphate. D-Ribulose 5-phosphate <=> L-3,4-Dihydroxybutan-2-one 4-phosphate + Formate (R07281, EC 4.1.99.12). Catalysed by 3,4-dihydroxy 2-butanone 4-phosphate synthase: ribB (ETA_04280).
6. 5-Amino-6-(1-D-ribitylamino)uracil + L-3,4-Dihydroxybutan-2-one 4-phosphate => 6,7-Dimethyl-8-(D-ribityl)lumazine. 5-Amino-6-(1-D-ribitylamino)uracil + L-3,4-Dihydroxybutan-2-one 4-phosphate <=> 6,7-Dimethyl-8-(D-ribityl)lumazine + 2 H2O + Orthophosphate (R04457, EC 2.5.1.78). Catalysed by 6,7-dimethyl-8-ribityllumazine synthase: ribH (ETA_25310).
7. 6,7-Dimethyl-8-(D-ribityl)lumazine => Riboflavin. 2 6,7-Dimethyl-8-(D-ribityl)lumazine <=> Riboflavin + 5-Amino-6-(1-D-ribitylamino)uracil (R00066, EC 2.5.1.9). Catalysed by riboflavin synthase: ribE (ETA_18100).
8. Riboflavin => FMN. ATP + Riboflavin <=> ADP + FMN (R00549, EC 2.7.1.26). Catalysed by riboflavin kinase / FMN adenylyltransferase: ribF (ETA_07110).
9. FMN => FAD. ATP + FMN <=> Diphosphate + FAD (R00161, EC 2.7.7.2). Catalysed by riboflavin kinase / FMN adenylyltransferase: ribF.

## Ubiquinone biosynthesis, prokaryotes, chorismate (+ polyprenyl-PP) => ubiquinol (module M00117, complete in this genome)
1. Chorismate <=> 4-Hydroxybenzoate. 4-Hydroxybenzoate + Pyruvate <=> Chorismate (R01302, EC 4.1.3.40). Catalysed by chorismate lyase: ubiC (ETA_31050).
2. 4-Hydroxybenzoate + all-trans-Polyprenyl diphosphate => 4-Hydroxy-3-polyprenylbenzoate. all-trans-Polyprenyl diphosphate + 4-Hydroxybenzoate <=> 4-Hydroxy-3-polyprenylbenzoate + Diphosphate (R05000, EC 2.5.1.39). Catalysed by 4-hydroxybenzoate polyprenyltransferase: ubiA (ETA_31040).
3. 4-Hydroxy-3-polyprenylbenzoate => 2-Polyprenylphenol. 2-Polyprenylphenol + CO2 <=> 4-Hydroxy-3-polyprenylbenzoate (R04985, EC 4.1.1.98). Catalysed by 4-hydroxy-3-polyprenylbenzoate decarboxylase: ubiD (ETA_02430); flavin prenyltransferase: ubiX (ETA_11790).
4. 2-Polyprenylphenol => 2-Polyprenyl-6-hydroxyphenol. 2-Polyprenylphenol + NADPH + H+ + Oxygen <=> 2-Polyprenyl-6-hydroxyphenol + NADP+ + H2O (R08768, EC 1.14.13.240). Catalysed by 2-polyprenylphenol 6-hydroxylase: visC (ETA_28010).
5. 2-Polyprenyl-6-hydroxyphenol => 2-Polyprenyl-6-methoxyphenol. 2-Polyprenyl-6-hydroxyphenol + S-Adenosyl-L-methionine <=> 2-Polyprenyl-6-methoxyphenol + S-Adenosyl-L-homocysteine (R08769, EC 2.1.1.222). Catalysed by 2-polyprenyl-6-hydroxyphenyl methylase / 3-demethylubiquinone-9 3-methyltransferase: ubiG (ETA_12250).
6. 2-Polyprenyl-6-methoxyphenol => 2-Methoxy-6-all-trans-polyprenyl-1,4-benzoquinol. 2-Polyprenyl-6-methoxyphenol + Oxygen <=> 2-Methoxy-6-all-trans-polyprenyl-1,4-benzoquinol + H2O (R12658, EC 1.14.13.-). Catalysed by 2-octaprenyl-6-methoxyphenol hydroxylase: visB (ETA_28020).
7. 2-Methoxy-6-all-trans-polyprenyl-1,4-benzoquinol => 5-Methoxy-2-methyl-3-(all-trans-polyprenyl)benzene-1,4-diol. S-Adenosyl-L-methionine + 2-Methoxy-6-all-trans-polyprenyl-1,4-benzoquinol <=> S-Adenosyl-L-homocysteine + 5-Methoxy-2-methyl-3-(all-trans-polyprenyl)benzene-1,4-diol (R09737, EC 2.1.1.201). Catalysed by demethylmenaquinone methyltransferase / 2-methoxy-6-polyprenyl-1,4-benzoquinol methylase: ubiE (ETA_02350).
8. 5-Methoxy-2-methyl-3-(all-trans-polyprenyl)benzene-1,4-diol => 3-Demethylubiquinol. 5-Methoxy-2-methyl-3-(all-trans-polyprenyl)benzene-1,4-diol + Reduced acceptor + Oxygen <=> 3-Demethylubiquinol + Acceptor + H2O (R12067, EC 1.14.99.60). Catalysed by 3-demethoxyubiquinol 3-hydroxylase: ubiF (ETA_23360).
9. 3-Demethylubiquinol => Ubiquinol. S-Adenosyl-L-methionine + 3-Demethylubiquinol <=> S-Adenosyl-L-homocysteine + Ubiquinol (R12657, EC 2.1.1.64). Catalysed by 2-polyprenyl-6-hydroxyphenyl methylase / 3-demethylubiquinone-9 3-methyltransferase: ubiG.

## Tetrahydrofolate biosynthesis, GTP => THF (module M00126, complete in this genome)
1. GTP => Formamidopyrimidine nucleoside triphosphate. GTP + H2O <=> Formamidopyrimidine nucleoside triphosphate (R00428, EC 3.5.4.16). Catalysed by GTP cyclohydrolase IA: folE (ETA_12880).
2. Formamidopyrimidine nucleoside triphosphate => 2,5-Diaminopyrimidine nucleoside triphosphate. Formamidopyrimidine nucleoside triphosphate + H2O <=> 2,5-Diaminopyrimidine nucleoside triphosphate + Formate (R05046, EC 3.5.4.16). Catalysed by GTP cyclohydrolase IA: folE.
3. 2,5-Diaminopyrimidine nucleoside triphosphate <=> 2,5-Diamino-6-(5'-triphosphoryl-3',4'-trihydroxy-2'-oxopentyl)-amino-4-oxopyrimidine (R05048, EC 3.5.4.16). Catalysed by GTP cyclohydrolase IA: folE.
4. 2,5-Diamino-6-(5'-triphosphoryl-3',4'-trihydroxy-2'-oxopentyl)-amino-4-oxopyrimidine => 7,8-Dihydroneopterin 3'-triphosphate. 7,8-Dihydroneopterin 3'-triphosphate + H2O <=> 2,5-Diamino-6-(5'-triphosphoryl-3',4'-trihydroxy-2'-oxopentyl)-amino-4-oxopyrimidine (R04639, EC 3.5.4.16). Catalysed by GTP cyclohydrolase IA: folE.
5. 7,8-Dihydroneopterin 3'-triphosphate => Dihydroneopterin phosphate. 7,8-Dihydroneopterin 3'-triphosphate + H2O <=> Dihydroneopterin phosphate + Diphosphate (R04638, EC 3.6.1.67). Catalysed by dihydroneopterin triphosphate diphosphatase: ETA_14860.
6. Dihydroneopterin phosphate => 7,8-Dihydroneopterin. Reaction R04621. No gene is listed for this step.
- Alternative to steps 5-6: 7,8-Dihydroneopterin 3'-triphosphate => 7,8-Dihydroneopterin. 7,8-Dihydroneopterin 3'-triphosphate + 3 H2O <=> 7,8-Dihydroneopterin + 3 Orthophosphate (R04620, EC 3.1.3.1). Catalysed by alkaline phosphatase: phoA (ETA_14380).
7. 7,8-Dihydroneopterin => 6-(Hydroxymethyl)-7,8-dihydropterin. 7,8-Dihydroneopterin <=> Glycolaldehyde + 6-(Hydroxymethyl)-7,8-dihydropterin (R03504, EC 4.1.2.25). Catalysed by 7,8-dihydroneopterin aldolase/epimerase/oxygenase: ETA_04200.
8. 6-(Hydroxymethyl)-7,8-dihydropterin => 6-Hydroxymethyl-7,8-dihydropterin diphosphate. ATP + 6-(Hydroxymethyl)-7,8-dihydropterin <=> AMP + 6-Hydroxymethyl-7,8-dihydropterin diphosphate (R03503, EC 2.7.6.3). Catalysed by 2-amino-4-hydroxy-6-hydroxymethyldihydropteridine diphosphokinase: folK (ETA_08580).
9. From the product of step 7: 6-(Hydroxymethyl)-7,8-dihydropterin => Dihydropteroate. 6-(Hydroxymethyl)-7,8-dihydropterin + 4-Aminobenzoate <=> Dihydropteroate + H2O (R03066, EC 2.5.1.15). Catalysed by dihydropteroate synthase: folP (ETA_03420).
10. From the product of step 8: 6-Hydroxymethyl-7,8-dihydropterin diphosphate => Dihydropteroate. 6-Hydroxymethyl-7,8-dihydropterin diphosphate + 4-Aminobenzoate <=> Diphosphate + Dihydropteroate (R03067, EC 2.5.1.15). Catalysed by dihydropteroate synthase: folP.
11. Dihydropteroate => Dihydrofolate. ATP + Dihydropteroate + L-Glutamate <=> ADP + Orthophosphate + Dihydrofolate (R02237, EC 6.3.2.12, 6.3.2.17). Catalysed by dihydrofolate synthase / folylpolyglutamate synthase: folC (ETA_11740).
12. Dihydrofolate <=> Tetrahydrofolate. Tetrahydrofolate + NAD+ <=> Dihydrofolate + NADH + H+ (R00936, EC 1.5.1.3). Catalysed by dihydrofolate reductase: folA (ETA_07210). Alternatively: Tetrahydrofolate + NADP+ <=> Dihydrofolate + NADPH + H+ (R00939, EC 1.5.1.3). Catalysed by dihydrofolate reductase: folA.

## Siroheme biosynthesis, glutamyl-tRNA => siroheme (module M00846, complete in this genome)
1. L-Glutamyl-tRNA(Glu) => (S)-4-Amino-5-oxopentanoate. Reaction R04109 (hemA), as in step 2 of module M00121.
2. (S)-4-Amino-5-oxopentanoate => 5-Aminolevulinate. Reaction R02272 (hemL), as in step 3 of module M00121.
3. 5-Aminolevulinate => Porphobilinogen. Reaction R00036 (hemB), as in step 4 of module M00121.
4. Porphobilinogen => Hydroxymethylbilane. Reaction R00084 (hemC), as in step 5 of module M00121.
5. Hydroxymethylbilane => Uroporphyrinogen III. Reaction R03165 (hemD), as in step 6 of module M00121.
6. Uroporphyrinogen III => Precorrin 2. 2 S-Adenosyl-L-methionine + Uroporphyrinogen III <=> 2 S-Adenosyl-L-homocysteine + Precorrin 2 (R03194, EC 2.1.1.107). Catalysed by uroporphyrin-III C-methyltransferase / precorrin-2 dehydrogenase / sirohydrochlorin ferrochelatase: cysG (ETA_27070); uroporphyrin-III C-methyltransferase: nirE (ETA_17170); uroporphyrin-III C-methyltransferase: hemX (ETA_02100).
7. Precorrin 2 => Sirohydrochlorin. Precorrin 2 + NAD+ <=> Sirohydrochlorin + NADH + H+ (R03947, EC 1.3.1.76). Catalysed by uroporphyrin-III C-methyltransferase / precorrin-2 dehydrogenase / sirohydrochlorin ferrochelatase: cysG.
8. Sirohydrochlorin => Siroheme. Siroheme + 2 H+ <=> Fe2+ + Sirohydrochlorin (R02864, EC 4.99.1.4). Catalysed by uroporphyrin-III C-methyltransferase / precorrin-2 dehydrogenase / sirohydrochlorin ferrochelatase: cysG.

## Pyridoxal phosphate biosynthesis, erythrose-4P => pyridoxal-P (module M00124, complete in this genome)
1. D-Erythrose 4-phosphate <=> 4-Phospho-D-erythronate. D-Erythrose 4-phosphate + NAD+ + H2O <=> 4-Phospho-D-erythronate + NADH + H+ (R01825, EC 1.2.1.72). Catalysed by D-erythrose 4-phosphate dehydrogenase: epd (ETA_28150).
2. 4-Phospho-D-erythronate <=> 2-Oxo-3-hydroxy-4-phosphobutanoate. 4-Phospho-D-erythronate + NAD+ <=> 2-Oxo-3-hydroxy-4-phosphobutanoate + NADH + H+ (R04210, EC 1.1.1.290). Catalysed by erythronate-4-phosphate dehydrogenase: pdxB (ETA_11670).
3. 2-Oxo-3-hydroxy-4-phosphobutanoate <=> O-Phospho-4-hydroxy-L-threonine. O-Phospho-4-hydroxy-L-threonine + 2-Oxoglutarate <=> 2-Oxo-3-hydroxy-4-phosphobutanoate + L-Glutamate (R05085, EC 2.6.1.52). Catalysed by phosphoserine aminotransferase: serC (ETA_21450).
4. O-Phospho-4-hydroxy-L-threonine => 2-Amino-3-oxo-4-phosphonooxybutyrate. O-Phospho-4-hydroxy-L-threonine + NAD+ <=> 2-Amino-3-oxo-4-phosphonooxybutyrate + NADH + H+ (R05681, EC 1.1.1.262). Catalysed by 4-hydroxythreonine-4-phosphate dehydrogenase: pdxA (ETA_07250).
5. 2-Amino-3-oxo-4-phosphonooxybutyrate => 3-Amino-2-oxopropyl phosphate. 2-Amino-3-oxo-4-phosphonooxybutyrate <=> 3-Amino-2-oxopropyl phosphate + CO2 (R07406, EC 1.1.1.262). Catalysed by 4-hydroxythreonine-4-phosphate dehydrogenase: pdxA.
6. 3-Amino-2-oxopropyl phosphate => Pyridoxine phosphate. 3-Amino-2-oxopropyl phosphate + 1-Deoxy-D-xylulose 5-phosphate <=> Pyridoxine phosphate + Orthophosphate + 2 H2O (R05838, EC 2.6.99.2). Catalysed by pyridoxine 5-phosphate synthase: pdxJ (ETA_09950).
7. Pyridoxine phosphate => Pyridoxal phosphate. Pyridoxine phosphate + Oxygen <=> Hydrogen peroxide + Pyridoxal phosphate (R00278, EC 1.4.3.5). Catalysed by pyridoxamine 5'-phosphate oxidase: pdxH (ETA_17880).

## De novo pyrimidine biosynthesis, glutamine (+ PRPP) => UMP (module M00051, complete in this genome)
1. L-Glutamine => Carbamoyl phosphate. 2 ATP + L-Glutamine + HCO3- + H2O <=> 2 ADP + Orthophosphate + L-Glutamate + Carbamoyl phosphate (R00575, EC 6.3.5.5). Catalysed by carbamoyl-phosphate synthase large subunit: carB (ETA_07190); carbamoyl-phosphate synthase small subunit: carA (ETA_07180).
2. Carbamoyl phosphate => N-Carbamoyl-L-aspartate. Carbamoyl phosphate + L-Aspartate <=> Orthophosphate + N-Carbamoyl-L-aspartate (R01397, EC 2.1.3.2). Catalysed by aspartate carbamoyltransferase catalytic subunit: pyrB (ETA_03630); aspartate carbamoyltransferase regulatory subunit: pyrI (ETA_03620).
3. N-Carbamoyl-L-aspartate => (S)-Dihydroorotate. (S)-Dihydroorotate + H2O <=> N-Carbamoyl-L-aspartate (R01993, EC 3.5.2.3). Catalysed by dihydroorotase: pyrC (ETA_20520), ETA_29270.
4. (S)-Dihydroorotate => Orotate. (S)-Dihydroorotate + Quinone <=> Orotate + Hydroquinone (R01868, EC 1.3.5.2). Catalysed by dihydroorotate dehydrogenase: pyrD (ETA_21150).
5. Orotate + 5-Phospho-alpha-D-ribose 1-diphosphate => Orotidine 5'-phosphate. Orotidine 5'-phosphate + Diphosphate <=> Orotate + 5-Phospho-alpha-D-ribose 1-diphosphate (R01870, EC 2.4.2.10). Catalysed by orotate phosphoribosyltransferase: pyrE (ETA_00620).
6. Orotidine 5'-phosphate => UMP. Orotidine 5'-phosphate <=> UMP + CO2 (R00965, EC 4.1.1.23). Catalysed by orotidine-5'-phosphate decarboxylase: pyrF (ETA_16210).

## Pyrimidine ribonucleotide biosynthesis, UMP => UDP/UTP,CDP/CTP (module M00052, complete in this genome)
1. UMP <=> UDP. ATP + UMP <=> ADP + UDP (R00158, EC 2.7.4.22). Catalysed by uridylate kinase: pyrH (ETA_08920).
2. UDP <=> UTP. ATP + UDP <=> ADP + UTP (R00156, EC 2.7.4.6). Catalysed by nucleoside-diphosphate kinase: ndk (ETA_10240).
3. UTP => CTP. ATP + UTP + Ammonia <=> ADP + Orthophosphate + CTP (R00571, EC 6.3.4.2). Catalysed by CTP synthase: pyrG (ETA_27210). Alternatively: ATP + UTP + L-Glutamine + H2O <=> ADP + Orthophosphate + CTP + L-Glutamate (R00573, EC 6.3.4.2). Catalysed by CTP synthase: pyrG.
4. CTP <=> CDP. ATP + CDP <=> ADP + CTP (R00570, EC 2.7.4.6). Catalysed by nucleoside-diphosphate kinase: ndk.

## NAD biosynthesis, aspartate => quinolinate => NAD (module M00115, complete in this genome)
1. L-Aspartate => Iminoaspartate. L-Aspartate + Oxygen <=> Iminoaspartate + Hydrogen peroxide (R00481, EC 1.4.3.16). Catalysed by L-aspartate oxidase: nadB (ETA_09830).
2. Iminoaspartate => Quinolinate. Quinolinate + 2 H2O + Orthophosphate <=> Iminoaspartate + Glycerone phosphate (R04292, EC 2.5.1.72). Catalysed by quinolinate synthase: nadA (ETA_22880).
3. Quinolinate => Nicotinate D-ribonucleotide. Nicotinate D-ribonucleotide + Diphosphate + CO2 <=> Quinolinate + 5-Phospho-alpha-D-ribose 1-diphosphate (R03348, EC 2.4.2.19). Catalysed by nicotinate-nucleotide pyrophosphorylase (carboxylating): nadC (ETA_08030).
4. Nicotinate D-ribonucleotide => Deamino-NAD+. ATP + Nicotinate D-ribonucleotide <=> Diphosphate + Deamino-NAD+ (R03005, EC 2.7.7.18). Catalysed by nicotinate-nucleotide adenylyltransferase: nadD (ETA_23500).
5. Deamino-NAD+ => NAD+. ATP + Deamino-NAD+ + Ammonia <=> AMP + Diphosphate + NAD+ (R00189, EC 6.3.1.5). Catalysed by NAD+ synthase: nadE (ETA_18510).

## Pantothenate biosynthesis, valine/L-aspartate => pantothenate (module M00119, complete in this genome)
1. L-Valine <=> 3-Methyl-2-oxobutanoic acid. L-Valine + 2-Oxoglutarate <=> 3-Methyl-2-oxobutanoic acid + L-Glutamate (R01214, EC 2.6.1.42). Catalysed by branched-chain amino acid aminotransferase: ilvE (ETA_01860).
2. 3-Methyl-2-oxobutanoic acid => 2-Dehydropantoate. 5,10-Methylenetetrahydrofolate + 3-Methyl-2-oxobutanoic acid + H2O <=> Tetrahydrofolate + 2-Dehydropantoate (R01226, EC 2.1.2.11). Catalysed by 3-methyl-2-oxobutanoate hydroxymethyltransferase: panB (ETA_08570).
3. 2-Dehydropantoate => (R)-Pantoate. (R)-Pantoate + NADP+ <=> 2-Dehydropantoate + NADPH + H+ (R02472, EC 1.1.1.169). Catalysed by 2-dehydropantoate 2-reductase: panE (ETA_25220).
4. New starting compound: L-Aspartate => beta-Alanine. L-Aspartate <=> beta-Alanine + CO2 (R00489, EC 4.1.1.11). Catalysed by aspartate 1-decarboxylase: panD (ETA_08550).
5. (R)-Pantoate + beta-Alanine => Pantothenate. ATP + (R)-Pantoate + beta-Alanine <=> AMP + Diphosphate + Pantothenate (R02473, EC 6.3.2.1). Catalysed by pantoate--beta-alanine ligase: panC (ETA_08560).

## Coenzyme A biosynthesis, pantothenate => CoA (module M00120, complete in this genome)
1. Pantothenate => D-4'-Phosphopantothenate. ATP + Pantothenate <=> ADP + D-4'-Phosphopantothenate (R03018, EC 2.7.1.33). Catalysed by type I pantothenate kinase: coaA (ETA_01470).
2. D-4'-Phosphopantothenate => (R)-4'-Phosphopantothenoyl-L-cysteine. CTP + D-4'-Phosphopantothenate + L-Cysteine <=> CMP + Diphosphate + (R)-4'-Phosphopantothenoyl-L-cysteine (R04231, EC 6.3.2.5). Catalysed by phosphopantothenoylcysteine decarboxylase / phosphopantothenate---cysteine ligase: dfp (ETA_00650).
